Path2Models BMID000000141156: Taurine and hypotaurine metabolism
Organism: Escherichia coli (strain SE11)
8 reactions and 17 genes.
The model assigns no subsystems; reactions are grouped by the KEGG pathway of their KEGG reaction, so a group may be only a fragment of its pathway. Arrows are two-way because the pipeline did not curate directions.

1. acetyl-CoA:phosphate acetyltransferase (MNXR4502_i), EC 2.3.1.8
   CoA + acetyl phosphate(2-) <-> acetyl-CoA(4-) + phosphate  (intracellular)
   Genes: ECSE_2555 or ECSE_2739 or MetaCyc_GHUU_2595_MONOMER or MetaCyc_GHUU_2786_MONOMER

2. 3-Sulfo-L-alanine carboxy-lyase (taurine-forming) (MNXR3211_i), EC 4.1.1.-, 4.1.1.15, 4.1.1.29
   H(+) + L-cysteate(1-) <-> CO(2) + taurine  (intracellular)
   Genes: ECSE_1583 or ECSE_3786

3. Taurine, 2-oxoglutarate:O2 oxidoreductase (sulfite-forming) (MNXR4987_i), EC 1.14.11.17
   CO(2) + ammonioacetaldehyde + succinate(2-) + HSO(3)(-) <-> 2-oxoglutarate + taurine + dioxygen  (intracellular)
   Genes: ECSE_0390 or MetaCyc_GHUU_398_MONOMER

4. L-glutamate:NAD+ oxidoreductase (deaminating) (MNXR32818_i), EC 1.4.1.2, 1.4.1.3, 1.4.1.4
   H2O + NAD(+) + L-glutamate <-> H(+) + NADH(2-) + NH4(+) + 2-oxoglutarate  (intracellular)
   Genes: ECSE_1932 or ECSE_0987 or ECSE_3497 or ECSE_3498

5. L-Alanine:NAD+ oxidoreductase (deaminating) (MNXR621_i), EC 1.4.1.1
   H2O + L-alanine zwitterion + NAD(+) <-> H(+) + NADH(2-) + NH4(+) + pyruvate  (intracellular)
   Genes: ECSE_2547

6. (5-L-glutamyl)-peptide:taurine 5-glutamyltransferase (MNXR59275_i), EC 2.3.2.2
   taurine + (5-L-Glutamyl)-peptide <-> a peptide + 5-Glutamyl-taurine  (intracellular)
   Genes: ECSE_3713

7. 3-Sulfino-L-alanine carboxy-lyase (MNXR215_i), EC 4.1.1.15, 4.1.1.29
   H(+) + 3-sulfino-L-alanine <-> CO(2) + hypotaurine zwitterion  (intracellular)
   Genes: ECSE_1583 or ECSE_3786

8. ATP:acetate phosphotransferase (MNXR390_i), EC 2.7.2.1, 2.7.2.15
   acetyl phosphate(2-) + ADP <-> acetate + ATP  (intracellular)
   Genes: ECSE_2554 or MetaCyc_GHUU_2594_MONOMER or MetaCyc_GHUU_3457_MONOMER

Genes: ECSE_0390, MetaCyc_GHUU_398_MONOMER, ECSE_2555, ECSE_2739, MetaCyc_GHUU_2595_MONOMER, MetaCyc_GHUU_2786_MONOMER, ECSE_1583, ECSE_3786, ECSE_3713, ECSE_2554, MetaCyc_GHUU_2594_MONOMER, MetaCyc_GHUU_3457_MONOMER, ECSE_1932, ECSE_0987, ECSE_3497, ECSE_3498, ECSE_2547